A KEGG organism pathway
Organism: Staphylococcus aureus subsp. aureus TW20 (MRSA) (Prokaryotes > Bacteria > Bacilli > Staphylococcus) (part 6 of 6)
Genes are placed on KEGG's reference pathway by orthology. The organism may not use every step.

[Further reactions]
  L-Glutamate 5-semialdehyde <=> L-Glutamate. L-Glutamate 5-semialdehyde + NAD+ + H2O <=> L-Glutamate + NADH + H+ (R00245, EC 1.2.1.88). Catalysed by 1-pyrroline-5-carboxylate dehydrogenase: SATW20_26760.
  3'-Phosphoadenylyl sulfate <=> Adenylyl sulfate. 3'-Phosphoadenylyl sulfate + H2O <=> Adenylyl sulfate + Orthophosphate (R00508, EC 3.1.3.7). Catalysed by bifunctional oligoribonuclease and PAP phosphatase NrnA: SATW20_16950.
  Galactitol <=> Galactitol 1-phosphate. Galactitol + Protein N(pi)-phospho-L-histidine <=> Galactitol 1-phosphate + Protein histidine (R05570, EC 2.7.1.200). Catalysed by galactitol PTS system EIIA component: SATW20_02470; galactitol PTS system EIIB component: SATW20_02480; galactitol PTS system EIIC component: SATW20_02490.
  Lactose <=> Lactose 6'-phosphate. Protein N(pi)-phospho-L-histidine + Lactose <=> Protein histidine + Lactose 6'-phosphate (R04393, EC 2.7.1.207). Catalysed by lactose PTS system EIIA component: lacF (SATW20_23290); lactose PTS system EIICB component: lacE (SATW20_23280).
  Lactose 6'-phosphate <=> D-Galactose 6-phosphate. Lactose 6'-phosphate + H2O <=> beta-D-Glucose + D-Galactose 6-phosphate (R03256, EC 3.2.1.85). Catalysed by 6-phospho-beta-galactosidase: lacG (SATW20_23270).
  D-Galactose 6-phosphate <=> D-Tagatose 6-phosphate (R03240, EC 5.3.1.26). Catalysed by galactose-6-phosphate isomerase: lacB (SATW20_23320), lacA (SATW20_23330).
  Raffinose <=> Melibiose. Raffinose + H2O <=> Melibiose + D-Fructose (R02410, EC 3.2.1.26). Catalysed by beta-fructofuranosidase: scrB.
  Stachyose <=> D-Gal alpha 1->6D-Gal alpha 1->6D-Glucose. Stachyose + H2O <=> D-Gal alpha 1->6D-Gal alpha 1->6D-Glucose + D-Fructose (R03635, EC 3.2.1.26). Catalysed by beta-fructofuranosidase: scrB.
  sn-Glycerol 3-phosphate <=> Glycerone phosphate. sn-Glycerol 3-phosphate + NAD+ <=> Glycerone phosphate + NADH + H+ (R00842, EC 1.1.1.94). Catalysed by glycerol-3-phosphate dehydrogenase (NAD(P)+): gpsA (SATW20_14710).
  sn-Glycerol 3-phosphate <=> Glycerone phosphate. sn-Glycerol 3-phosphate + NADP+ <=> Glycerone phosphate + NADPH + H+ (R00844, EC 1.1.1.94). Catalysed by glycerol-3-phosphate dehydrogenase (NAD(P)+): gpsA.
  sn-Glycerol 3-phosphate <=> Glycerol. ATP + Glycerol <=> ADP + sn-Glycerol 3-phosphate (R00847, EC 2.7.1.30). Catalysed by glycerol kinase: glpK (SATW20_12930).
  sn-Glycerol 3-phosphate <=> Glycerone phosphate. sn-Glycerol 3-phosphate + FAD <=> Glycerone phosphate + FADH2 (R00848, EC 1.1.5.3). Catalysed by glycerol-3-phosphate dehydrogenase: glpD (SATW20_12940).
  sn-Glycerol 3-phosphate <=> 1-Acyl-sn-glycerol 3-phosphate. Acyl phosphate + sn-Glycerol 3-phosphate <=> 1-Acyl-sn-glycerol 3-phosphate + Orthophosphate (R12241, EC 2.3.1.275). Catalysed by acyl phosphate:glycerol-3-phosphate acyltransferase: SATW20_13540.
  1,2-Diacyl-sn-glycerol <=> Phosphatidate. ATP + 1,2-Diacyl-sn-glycerol <=> ADP + Phosphatidate (R02240, EC 2.7.1.107). Catalysed by diacylglycerol kinase (ATP): SATW20_18920.
  1,2-Diacyl-sn-glycerol <=> 3-D-Glucosyl-1,2-diacylglycerol. UDP-glucose + 1,2-Diacyl-sn-glycerol <=> UDP + 3-D-Glucosyl-1,2-diacylglycerol (R02689, EC 2.4.1.315). Catalysed by processive 1,2-diacylglycerol beta-glucosyltransferase: ugtP (SATW20_10140).
  3-D-Glucosyl-1,2-diacylglycerol <=> Diglucosyldiacylglycerol. 3-D-Glucosyl-1,2-diacylglycerol + UDP-glucose <=> Diglucosyldiacylglycerol + UDP (R04377, EC 2.4.1.315). Catalysed by processive 1,2-diacylglycerol beta-glucosyltransferase: ugtP.
  Diglucosyldiacylglycerol <=> Glycerophosphoglycoglycerolipid. Phosphatidylglycerol + Diglucosyldiacylglycerol <=> 1,2-Diacyl-sn-glycerol + Glycerophosphoglycoglycerolipid (R05081, EC 2.7.8.20). Catalysed by lipoteichoic acid synthase: SATW20_07940.
  alpha-Kojibiosyldiacylglycerol <=> Glycerophosphoglycoglycerolipid. Phosphatidylglycerol + alpha-Kojibiosyldiacylglycerol <=> 1,2-Diacyl-sn-glycerol + Glycerophosphoglycoglycerolipid (R10849, EC 2.7.8.20). Catalysed by lipoteichoic acid synthase: SATW20_07940.
  N-Acetyl-D-glucosamine 6-phosphate <=> D-Glucosamine 6-phosphate. N-Acetyl-D-glucosamine 6-phosphate + H2O <=> D-Glucosamine 6-phosphate + Acetate (R02059, EC 3.5.1.25). Catalysed by N-acetylglucosamine-6-phosphate deacetylase: SATW20_07760.
  N-Acetyl-D-glucosamine 6-phosphate <=> N-Acetyl-D-mannosamine 6-phosphate (R02087, EC 5.1.3.9). Catalysed by N-acylglucosamine-6-phosphate 2-epimerase: nanE (SATW20_03230).
  N-Acetyl-D-glucosamine 6-phosphate <=> N-Acetylmuramic acid 6-phosphate. (R)-Lactate + N-Acetyl-D-glucosamine 6-phosphate <=> N-Acetylmuramic acid 6-phosphate + H2O (R08555, EC 4.2.1.126). Catalysed by N-acetylmuramic acid 6-phosphate etherase: SATW20_02010.
  CDP-diacylglycerol <=> Phosphatidylglycerophosphate. CDP-diacylglycerol + sn-Glycerol 3-phosphate <=> CMP + Phosphatidylglycerophosphate (R01801, EC 2.7.8.5). Catalysed by CDP-diacylglycerol---glycerol-3-phosphate 3-phosphatidyltransferase: pgsA (SATW20_12770).
  Phosphatidylglycerophosphate <=> Phosphatidylglycerol. Phosphatidylglycerophosphate + H2O <=> Phosphatidylglycerol + Orthophosphate (R02029, EC 3.1.3.27). Catalysed by phosphatidylglycerophosphatase: SATW20_15940.
  Cardiolipin <=> Phosphatidylglycerol. 2 Phosphatidylglycerol <=> Cardiolipin + Glycerol (R07390, EC 2.7.8.-). Catalysed by cardiolipin synthase A/B: SATW20_13200, SATW20_22270.
  D-Glucose 6-phosphate <=> D-Glucose. ATP + D-Glucose <=> ADP + D-Glucose 6-phosphate (R00299, EC 2.7.1.2). Catalysed by glucokinase: glkA.
  D-Glucose 6-phosphate <=> D-Fructose 6-phosphate (R00771, EC 5.3.1.9). Catalysed by glucose-6-phosphate isomerase: SATW20_09620.
  D-Ornithine <=> 5-Amino-2-oxopentanoic acid. D-Ornithine + 2-Oxo acid <=> 5-Amino-2-oxopentanoic acid + D-Amino acid (R02459, EC 2.6.1.21). Catalysed by D-alanine transaminase: dat.
  Glutathione <=> Cys-Gly. Glutathione + H2O <=> Cys-Gly + L-Glutamate (R00494, EC 3.4.19.13). Catalysed by gamma-glutamyltranspeptidase / glutathione hydrolase: SATW20_02110.
  Cys-Gly <=> Glycine + L-Cysteine. Cys-Gly + H2O <=> L-Cysteine + Glycine (R00899, EC 3.4.11.1). Catalysed by leucyl aminopeptidase: pepA (SATW20_09420).
  Glutathione <=> (5-L-Glutamyl)-L-amino acid. Glutathione + L-Amino acid <=> Cys-Gly + (5-L-Glutamyl)-L-amino acid (R01262, EC 2.3.2.2). Catalysed by gamma-glutamyltranspeptidase / glutathione hydrolase: SATW20_02110.
  R-S-Glutathione <=> R-S-Cysteinylglycine. R-S-Glutathione + H2O <=> R-S-Cysteinylglycine + L-Glutamate (R03916, EC 2.3.2.2). Catalysed by gamma-glutamyltranspeptidase / glutathione hydrolase: SATW20_02110.
  R-S-Cysteinylglycine <=> S-Substituted L-cysteine. R-S-Cysteinylglycine + H2O <=> S-Substituted L-cysteine + Glycine (R04951, EC 3.4.11.1). Catalysed by leucyl aminopeptidase: pepA.
  Glutathione disulfide <=> Glutathione. 2 Glutathione + NADP+ <=> Glutathione disulfide + NADPH + H+ (R00115, EC 1.8.1.7). Catalysed by glutathione reductase (NADPH): SATW20_00550.
  Glutathione disulfide <=> Glutathione. Hydrogen peroxide + 2 Glutathione <=> Glutathione disulfide + 2 H2O (R00274, EC 1.11.1.9). Catalysed by glutathione peroxidase: SATW20_12980, SATW20_27590.
  Nitroalkane <=> Nitrite. Ethylnitronate + Oxygen + Reduced FMN <=> Acetaldehyde + Nitrite + FMN + H2O (R00025, EC 1.13.12.16). Catalysed by nitronate monooxygenase: SATW20_09210.
  L-Asparagine <=> L-Aspartate. L-Asparagine + H2O <=> L-Aspartate + Ammonia (R00485, EC 3.5.1.1). Catalysed by L-asparaginase: SATW20_14760.
  ITP <=> IMP. ITP + H2O <=> IMP + Diphosphate (R00720, EC 3.6.1.66). Catalysed by XTP/dITP diphosphohydrolase: SATW20_11450.
  ITP <=> IDP. ATP + IDP <=> ADP + ITP (R00722, EC 2.7.4.6). Catalysed by nucleoside-diphosphate kinase: ndk.
  Ethanol <=> Acetaldehyde. Ethanol + NAD+ <=> Acetaldehyde + NADH + H+ (R00754, EC 1.1.1.1). Catalysed by acetaldehyde dehydrogenase / alcohol dehydrogenase: adhE; alcohol dehydrogenase, propanol-preferring: adhA.
  D-Sorbitol <=> D-Fructose. D-Sorbitol + NAD+ <=> D-Fructose + NADH + H+ (R00875, EC 1.1.1.14). Catalysed by L-iditol 2-dehydrogenase: SATW20_02500, SATW20_02520.
  D-Ribose <=> D-Ribose 5-phosphate. ATP + D-Ribose <=> ADP + D-Ribose 5-phosphate (R01051, EC 2.7.1.15). Catalysed by ribokinase: SATW20_02710.
  ADP-ribose <=> D-Ribose 5-phosphate. ADP-ribose + H2O <=> AMP + D-Ribose 5-phosphate (R01054, EC 3.6.1.13, 3.6.1.-). Catalysed by ADP-ribose diphosphatase: SATW20_14970.
  Butanal <=> Butanoyl-CoA. Butanal + CoA + NAD+ <=> Butanoyl-CoA + NADH + H+ (R01172, EC 1.2.1.10). Catalysed by acetaldehyde dehydrogenase / alcohol dehydrogenase: adhE.
  2-Oxosuccinamate <=> Oxaloacetate. 2-Oxosuccinamate + H2O <=> Oxaloacetate + Ammonia (R00348, EC 3.5.1.3). Catalysed by omega-amidase: SATW20_20170.
  Acyl-[acyl-carrier protein] <=> trans-2,3-Dehydroacyl-[acyl-carrier protein]. Acyl-[acyl-carrier protein] + NADP+ <=> trans-2,3-Dehydroacyl-[acyl-carrier protein] + NADPH + H+ (R01404, EC 1.3.1.10). Catalysed by enoyl-[acyl-carrier protein] reductase I: fabI.
  Deoxycytidine <=> dCMP. ATP + Deoxycytidine <=> ADP + dCMP (R01666, EC 2.7.1.74). Catalysed by deoxyadenosine/deoxycytidine kinase: SATW20_06260.
  (R)-S-Lactoylglutathione <=> (R)-Lactate. (R)-S-Lactoylglutathione + H2O <=> Glutathione + (R)-Lactate (R01736, EC 3.1.2.6). Catalysed by hydroxyacylglutathione hydrolase: SATW20_15410.
  O-Acetyl-L-homoserine <=> L-Homoserine. Acetyl-CoA + L-Homoserine <=> CoA + O-Acetyl-L-homoserine (R01776, EC 2.3.1.31). Catalysed by homoserine O-acetyltransferase/O-succinyltransferase: SATW20_00120.
  O-Acetyl-L-homoserine <=> L-Homocysteine. O-Acetyl-L-homoserine + Thiosulfate + Thioredoxin + H+ <=> L-Homocysteine + Sulfite + Thioredoxin disulfide + Acetate (R02026). Catalysed by cystathionine gamma-synthase: SATW20_04270.
  Imidazole-4-acetaldehyde <=> Imidazole-4-acetate. Imidazole-4-acetaldehyde + NAD+ + H2O <=> Imidazole-4-acetate + NADH + H+ (R04065, EC 1.2.1.3). Catalysed by aldehyde dehydrogenase (NAD+): SATW20_01780, SATW20_22600.
  D-Mannitol 1-phosphate <=> D-Fructose 6-phosphate. D-Mannitol 1-phosphate + NAD+ <=> D-Fructose 6-phosphate + NADH + H+ (R00758, EC 1.1.1.17). Catalysed by mannitol-1-phosphate 5-dehydrogenase: mtlD (SATW20_22940).
  Nicotinamide-beta-riboside <=> Nicotinamide. Nicotinamide-beta-riboside + Orthophosphate <=> Nicotinamide + alpha-D-Ribose 1-phosphate (R02294, EC 2.4.2.1). Catalysed by purine-nucleoside phosphorylase: deoD1, deoD2.
  Nicotinamide D-ribonucleotide <=> NAD+. ATP + Nicotinamide D-ribonucleotide <=> Diphosphate + NAD+ (R00137, EC 2.7.7.18). Catalysed by nicotinate-nucleotide adenylyltransferase: SATW20_15900.
  Deoxycytidine <=> Deoxyuridine. Deoxycytidine + H2O <=> Deoxyuridine + Ammonia (R02485, EC 3.5.4.5). Catalysed by cytidine deaminase: cdd.
  Deoxyuridine <=> dUMP. ATP + Deoxyuridine <=> ADP + dUMP (R02099, EC 2.7.1.21). Catalysed by thymidine kinase: SATW20_22570.
  Deoxyuridine <=> Uracil. Deoxyuridine + Orthophosphate <=> Uracil + 2-Deoxy-D-ribose 1-phosphate (R02484, EC 2.4.2.2, 2.4.2.1). Catalysed by pyrimidine-nucleoside phosphorylase: pyn; purine-nucleoside phosphorylase: deoD1, deoD2.
  Mannitol <=> D-Mannitol 1-phosphate. Protein N(pi)-phospho-L-histidine + Mannitol <=> Protein histidine + D-Mannitol 1-phosphate (R02704, EC 2.7.1.197). Catalysed by mannitol PTS system EIIA component: mtlF (SATW20_22930); mannitol PTS system EIICBA or EIICB component: mtlA (SATW20_22910).
  beta-D-Fructose 6-phosphate <=> alpha-D-Glucose 6-phosphate. alpha-D-Glucose 6-phosphate <=> beta-D-Fructose 6-phosphate (R02740, EC 5.3.1.9). Catalysed by glucose-6-phosphate isomerase: SATW20_09620.
  2-Deoxy-D-ribose 1-phosphate <=> 2-Deoxy-D-ribose 5-phosphate (R02749, EC 5.4.2.7). Catalysed by phosphopentomutase: drm.
  2-Deoxy-D-ribose 5-phosphate <=> D-Glyceraldehyde 3-phosphate. 2-Deoxy-D-ribose 5-phosphate <=> D-Glyceraldehyde 3-phosphate + Acetaldehyde (R01066, EC 4.1.2.4). Catalysed by deoxyribose-phosphate aldolase: deoC1 (SATW20_01490), deoC2 (SATW20_22750).
  2-Deoxy-D-ribose 5-phosphate <=> Deoxyribose. 2-Deoxy-D-ribose 5-phosphate + ADP <=> Deoxyribose + ATP (R02750, EC 2.7.1.15). Catalysed by ribokinase: SATW20_02710.
  3-Oxoacyl-[acyl-carrier protein] <=> (3R)-3-Hydroxyacyl-[acyl-carrier protein]. (3R)-3-Hydroxyacyl-[acyl-carrier protein] + NADP+ <=> 3-Oxoacyl-[acyl-carrier protein] + NADPH + H+ (R02767, EC 1.1.1.100). Catalysed by 3-oxoacyl-[acyl-carrier protein] reductase: fabG, SATW20_12740.
  (3R)-3-Hydroxyacyl-[acyl-carrier protein] <=> trans-2,3-Dehydroacyl-[acyl-carrier protein]. (3R)-3-Hydroxyacyl-[acyl-carrier protein] <=> trans-2,3-Dehydroacyl-[acyl-carrier protein] + H2O (R10208, EC 4.2.1.59). Catalysed by 3-hydroxyacyl-[acyl-carrier-protein] dehydratase: fabZ.
  UDP-N-acetylmuramoyl-L-alanine <=> UDP-N-acetylmuramoyl-L-alanyl-D-glutamate. ATP + UDP-N-acetylmuramoyl-L-alanine + D-Glutamate <=> ADP + Orthophosphate + UDP-N-acetylmuramoyl-L-alanyl-D-glutamate (R02783, EC 6.3.2.9). Catalysed by UDP-N-acetylmuramoylalanine--D-glutamate ligase: murD (SATW20_11770).
  UDP-N-acetylmuramoyl-L-alanyl-D-glutamate <=> UDP-N-acetylmuramoyl-L-alanyl-gamma-D-glutamyl-L-lysine. ATP + UDP-N-acetylmuramoyl-L-alanyl-D-glutamate + L-Lysine <=> ADP + Orthophosphate + UDP-N-acetylmuramoyl-L-alanyl-gamma-D-glutamyl-L-lysine (R02786, EC 6.3.2.7). Catalysed by UDP-N-acetylmuramoyl-L-alanyl-D-glutamate-L-lysine ligase: murE (SATW20_10150).
  UDP-N-acetylmuramoyl-L-alanyl-gamma-D-glutamyl-L-lysine <=> UDPMurNAc(oyl-L-Ala-D-gamma-Glu-L-Lys-D-Ala-D-Ala). ATP + UDP-N-acetylmuramoyl-L-alanyl-gamma-D-glutamyl-L-lysine + D-Alanyl-D-alanine <=> ADP + Orthophosphate + UDPMurNAc(oyl-L-Ala-D-gamma-Glu-L-Lys-D-Ala-D-Ala) (R04573, EC 6.3.2.10). Catalysed by UDP-N-acetylmuramoyl-tripeptide--D-alanyl-D-alanine ligase: SATW20_22210.
  UDPMurNAc(oyl-L-Ala-D-gamma-Glu-L-Lys-D-Ala-D-Ala) <=> MurAc(oyl-L-Ala-D-gamma-Glu-L-Lys-D-Ala-D-Ala)-diphospho-undecaprenol. UDPMurNAc(oyl-L-Ala-D-gamma-Glu-L-Lys-D-Ala-D-Ala) + di-trans,poly-cis-Undecaprenyl phosphate <=> UMP + MurAc(oyl-L-Ala-D-gamma-Glu-L-Lys-D-Ala-D-Ala)-diphospho-undecaprenol (R05629, EC 2.7.8.13). Catalysed by phospho-N-acetylmuramoyl-pentapeptide-transferase: mraY.
  MurAc(oyl-L-Ala-D-gamma-Glu-L-Lys-D-Ala-D-Ala)-diphospho-undecaprenol <=> Undecaprenyl-diphospho-N-acetylmuramoyl-(N-acetylglucosamine)-L-alanyl-gamma-D-glutamyl-L-lysyl-D-alanyl-D-alanine. MurAc(oyl-L-Ala-D-gamma-Glu-L-Lys-D-Ala-D-Ala)-diphospho-undecaprenol + UDP-N-acetyl-alpha-D-glucosamine <=> Undecaprenyl-diphospho-N-acetylmuramoyl-(N-acetylglucosamine)-L-alanyl-gamma-D-glutamyl-L-lysyl-D-alanyl-D-alanine + UDP (R05662, EC 2.4.1.227). Catalysed by UDP-N-acetylglucosamine--N-acetylmuramyl-(pentapeptide) pyrophosphoryl-undecaprenol N-acetylglucosamine transferase: murG.
  Undecaprenyl-diphospho-N-acetylmuramoyl-(N-acetylglucosamine)-L-alanyl-gamma-D-glutamyl-L-lysyl-D-alanyl-D-alanine <=> Undecaprenyl-diphospho-N-acetylmuramoyl-(N-acetylglucosamine)-L-alanyl-D-isoglutaminyl-L-lysyl-D-alanyl-D-alanine. ATP + Undecaprenyl-diphospho-N-acetylmuramoyl-(N-acetylglucosamine)-L-alanyl-gamma-D-glutamyl-L-lysyl-D-alanyl-D-alanine + Ammonia <=> ADP + Orthophosphate + Undecaprenyl-diphospho-N-acetylmuramoyl-(N-acetylglucosamine)-L-alanyl-D-isoglutaminyl-L-lysyl-D-alanyl-D-alanine (R05030, EC 6.3.5.13). Catalysed by lipid II isoglutaminyl synthase (glutamine-hydrolysing): SATW20_18850; lipid II isoglutaminyl synthase (glutamine-hydrolysing): SATW20_18860.
  Undecaprenyl-diphospho-N-acetylmuramoyl-(N-acetylglucosamine)-L-alanyl-D-isoglutaminyl-L-lysyl-D-alanyl-D-alanine <=> Undecaprenyl-diphospho-N-acetylmuramoyl-(N-acetylglucosamine)-L-alanyl-D-isoglutaminyl-L-lysyl-(glycyl)-D-alanyl-D-alanine. Glycyl-tRNA(Gly) + Undecaprenyl-diphospho-N-acetylmuramoyl-(N-acetylglucosamine)-L-alanyl-D-isoglutaminyl-L-lysyl-D-alanyl-D-alanine <=> tRNA(Gly) + Undecaprenyl-diphospho-N-acetylmuramoyl-(N-acetylglucosamine)-L-alanyl-D-isoglutaminyl-L-lysyl-(glycyl)-D-alanyl-D-alanine (R08776, EC 2.3.2.16). Catalysed by peptidoglycan pentaglycine glycine transferase (the first glycine): fmhB (SATW20_23950).
  Undecaprenyl-diphospho-N-acetylmuramoyl-(N-acetylglucosamine)-L-alanyl-D-isoglutaminyl-L-lysyl-(glycyl)-D-alanyl-D-alanine <=> Undecaprenyl-diphospho-N-acetylmuramoyl-(N-acetylglucosamine)-L-alanyl-D-isoglutaminyl-L-lysyl-(glycyl)3-D-alanyl-D-alanine. 2 Glycyl-tRNA(Gly) + Undecaprenyl-diphospho-N-acetylmuramoyl-(N-acetylglucosamine)-L-alanyl-D-isoglutaminyl-L-lysyl-(glycyl)-D-alanyl-D-alanine <=> 2 tRNA(Gly) + Undecaprenyl-diphospho-N-acetylmuramoyl-(N-acetylglucosamine)-L-alanyl-D-isoglutaminyl-L-lysyl-(glycyl)3-D-alanyl-D-alanine (R08777, EC 2.3.2.17). Catalysed by peptidoglycan pentaglycine glycine transferase (the second and third glycine): femA (SATW20_13740).
  Undecaprenyl-diphospho-N-acetylmuramoyl-(N-acetylglucosamine)-L-alanyl-D-isoglutaminyl-L-lysyl-(glycyl)3-D-alanyl-D-alanine <=> Undecaprenyl-diphospho-N-acetylmuramoyl-(N-acetylglucosamine)-L-alanyl-D-isoglutaminyl-L-lysyl-(glycyl)5-D-alanyl-D-alanine. 2 Glycyl-tRNA(Gly) + Undecaprenyl-diphospho-N-acetylmuramoyl-(N-acetylglucosamine)-L-alanyl-D-isoglutaminyl-L-lysyl-(glycyl)3-D-alanyl-D-alanine <=> 2 tRNA(Gly) + Undecaprenyl-diphospho-N-acetylmuramoyl-(N-acetylglucosamine)-L-alanyl-D-isoglutaminyl-L-lysyl-(glycyl)5-D-alanyl-D-alanine (R08778, EC 2.3.2.18). Catalysed by peptidoglycan pentaglycine glycine transferase (the fourth and fifth glycine): femB (SATW20_13750).
  XTP <=> Xanthosine 5'-phosphate. XTP + H2O <=> Xanthosine 5'-phosphate + Diphosphate (R02720, EC 3.6.1.66). Catalysed by XTP/dITP diphosphohydrolase: SATW20_11450.
  Pantetheine <=> Pantetheine 4'-phosphate. ATP + Pantetheine <=> ADP + Pantetheine 4'-phosphate (R02971, EC 2.7.1.33). Catalysed by type II pantothenate kinase: coaW.
  3-Mercaptolactate <=> Mercaptopyruvate. 3-Mercaptolactate + NAD+ <=> Mercaptopyruvate + NADH + H+ (R03104, EC 1.1.1.27). Catalysed by L-lactate dehydrogenase: ldh1, ldh2.
  UDP-N-acetylmuramoyl-L-alanine <=> UDP-N-acetylmuramate. ATP + UDP-N-acetylmuramate + L-Alanine <=> ADP + Orthophosphate + UDP-N-acetylmuramoyl-L-alanine (R03193, EC 6.3.2.8). Catalysed by UDP-N-acetylmuramate--alanine ligase: murC (SATW20_17300).
  O-Acetyl-L-homoserine <=> L-Cystathionine. O-Acetyl-L-homoserine + L-Cysteine <=> L-Cystathionine + Acetate (R03217, EC 2.5.1.48). Catalysed by cystathionine gamma-synthase: SATW20_04270.
  4-Trimethylammoniobutanal <=> 4-Trimethylammoniobutanoate. 4-Trimethylammoniobutanal + NAD+ + H2O <=> 4-Trimethylammoniobutanoate + NADH + H+ (R03283, EC 1.2.1.3). Catalysed by aldehyde dehydrogenase (NAD+): SATW20_01780, SATW20_22600.
  2',3'-Cyclic AMP <=> 3'-AMP. 2',3'-Cyclic AMP + H2O <=> 3'-AMP (R03537, EC 3.1.4.16). Catalysed by 2',3'-cyclic-nucleotide 2'-phosphodiesterase / 3'-nucleotidase: SATW20_01560; 2',3'-cyclic-nucleotide 2'-phosphodiesterase: SATW20_12820.
  3'-AMP <=> Adenosine. 3'-AMP + H2O <=> Adenosine + Orthophosphate (R01562, EC 3.1.3.6). Catalysed by 2',3'-cyclic-nucleotide 2'-phosphodiesterase / 3'-nucleotidase: SATW20_01560.
  2',3'-Cyclic UMP <=> 3'-UMP. 2',3'-Cyclic UMP + H2O <=> 3'-UMP (R03538, EC 3.1.4.16). Catalysed by 2',3'-cyclic-nucleotide 2'-phosphodiesterase / 3'-nucleotidase: SATW20_01560; 2',3'-cyclic-nucleotide 2'-phosphodiesterase: SATW20_12820.
  3'-UMP <=> Uridine. 3'-UMP + H2O <=> Uridine + Orthophosphate (R01877, EC 3.1.3.6). Catalysed by 2',3'-cyclic-nucleotide 2'-phosphodiesterase / 3'-nucleotidase: SATW20_01560.
  Carbamate <=> Carbamoyl phosphate. ATP + Carbamate <=> ADP + Carbamoyl phosphate (R01395, EC 2.7.2.2, 6.3.5.5). Catalysed by carbamate kinase: SATW20_11620, arcC; carbamoyl-phosphate synthase large subunit: pyrAB; carbamoyl-phosphate synthase small subunit: pyrAA.
  L-Selenocysteine <=> L-Alanine + Hydrogen selenide. L-Selenocysteine + Reduced acceptor <=> Hydrogen selenide + L-Alanine + Acceptor (R03599, EC 4.4.1.16). Catalysed by cysteine desulfurase / selenocysteine lyase: csdB (SATW20_09160).
  Glutaminyl-tRNA <=> L-Glutamyl-tRNA(Gln). Glutaminyl-tRNA + L-Glutamate + Orthophosphate + ADP <=> L-Glutamyl-tRNA(Gln) + L-Glutamine + ATP + H2O (R03905, EC 6.3.5.7). Catalysed by aspartyl-tRNA(Asn)/glutamyl-tRNA(Gln) amidotransferase subunit A: gatA (SATW20_18950); aspartyl-tRNA(Asn)/glutamyl-tRNA(Gln) amidotransferase subunit B: gatB (SATW20_18940); aspartyl-tRNA(Asn)/glutamyl-tRNA(Gln) amidotransferase subunit C: gatC (SATW20_18960).
  L-Glutamyl-tRNA(Gln) <=> L-Glutamate. ATP + L-Glutamate + tRNA(Gln) <=> AMP + Diphosphate + L-Glutamyl-tRNA(Gln) (R03651, EC 6.1.1.24). Catalysed by nondiscriminating glutamyl-tRNA synthetase: gltX.
  2',3'-Cyclic CMP <=> 3'-CMP. 2',3'-Cyclic CMP + H2O <=> 3'-CMP (R03929, EC 3.1.4.16). Catalysed by 2',3'-cyclic-nucleotide 2'-phosphodiesterase / 3'-nucleotidase: SATW20_01560; 2',3'-cyclic-nucleotide 2'-phosphodiesterase: SATW20_12820.
  3'-CMP <=> Cytidine. 3'-CMP + H2O <=> Cytidine + Orthophosphate (R02370, EC 3.1.3.6). Catalysed by 2',3'-cyclic-nucleotide 2'-phosphodiesterase / 3'-nucleotidase: SATW20_01560.
  O-1-Alk-1-enyl-2-acyl-sn-glycero-3-phosphoethanolamine <=> 1-Alkenyl-2-acylglycerol. O-1-Alk-1-enyl-2-acyl-sn-glycero-3-phosphoethanolamine + H2O <=> 1-Alkenyl-2-acylglycerol + Ethanolamine phosphate (R07381, EC 3.1.4.3). Catalysed by phospholipase C: hlb.
  5-Hydroxyindoleacetaldehyde <=> 5-Hydroxyindoleacetate. 5-Hydroxyindoleacetaldehyde + NAD+ + H2O <=> 5-Hydroxyindoleacetate + H+ + NADH (R04903, EC 1.2.1.3). Catalysed by aldehyde dehydrogenase (NAD+): SATW20_01780, SATW20_22600.
  L-Selenocysteine <=> L-Selenocystathionine. O-Phosphorylhomoserine + L-Selenocysteine <=> L-Selenocystathionine + Orthophosphate (R04944, EC 2.5.1.48). Catalysed by cystathionine gamma-synthase: SATW20_04270.
  L-Selenocystathionine <=> Selenohomocysteine. L-Selenocystathionine + H2O <=> Selenohomocysteine + Ammonia + Pyruvate (R04941, EC 4.4.1.13). Catalysed by cysteine-S-conjugate beta-lyase: SATW20_04260.
  Selenohomocysteine <=> L-Selenomethionine. Selenohomocysteine + 5-Methyltetrahydropteroyltri-L-glutamate <=> L-Selenomethionine + Tetrahydropteroyltri-L-glutamate (R09365, EC 2.1.1.13, 2.1.1.14). Catalysed by 5-methyltetrahydropteroyltriglutamate--homocysteine methyltransferase: metE; methionine synthase / methylenetetrahydrofolate reductase (NADH): SATW20_04250.
  L-Selenomethionine <=> Selenomethionyl-tRNA(Met). ATP + L-Selenomethionine + tRNA(Met) <=> AMP + Diphosphate + Selenomethionyl-tRNA(Met) (R04773, EC 6.1.1.10). Catalysed by methionyl-tRNA synthetase: metG (SATW20_05580).
  L-Selenocysteine <=> L-Selenocystathionine. O-Succinyl-L-homoserine + L-Selenocysteine <=> L-Selenocystathionine + Succinate (R04946, EC 2.5.1.48). Catalysed by cystathionine gamma-synthase: SATW20_04270.
  2',3'-Cyclic GMP <=> Guanosine 3'-phosphate. 2',3'-Cyclic GMP + H2O <=> Guanosine 3'-phosphate (R05135, EC 3.1.4.16). Catalysed by 2',3'-cyclic-nucleotide 2'-phosphodiesterase / 3'-nucleotidase: SATW20_01560; 2',3'-cyclic-nucleotide 2'-phosphodiesterase: SATW20_12820.
  Guanosine 3'-phosphate <=> Guanosine. Guanosine 3'-phosphate + H2O <=> Guanosine + Orthophosphate (R02148, EC 3.1.3.6). Catalysed by 2',3'-cyclic-nucleotide 2'-phosphodiesterase / 3'-nucleotidase: SATW20_01560.
  trans-3-Chloroacrylic acid <=> trans-3-Chloroallyl aldehyde. trans-3-Chloroallyl aldehyde + H2O <=> trans-3-Chloroacrylic acid + 2 H+ (R05237, EC 1.2.1.3). Catalysed by aldehyde dehydrogenase (NAD+): SATW20_01780, SATW20_22600.
  trans-3-Chloroallyl aldehyde <=> trans-3-Chloro-2-propene-1-ol. trans-3-Chloro-2-propene-1-ol + NAD+ <=> trans-3-Chloroallyl aldehyde + NADH + H+ (R05233, EC 1.1.1.1). Catalysed by acetaldehyde dehydrogenase / alcohol dehydrogenase: adhE; alcohol dehydrogenase, propanol-preferring: adhA.
  cis-3-Chloroacrylic acid <=> cis-3-Chloroallyl aldehyde. cis-3-Chloroallyl aldehyde + H2O <=> cis-3-Chloroacrylic acid + 2 H+ (R05238, EC 1.2.1.3). Catalysed by aldehyde dehydrogenase (NAD+): SATW20_01780, SATW20_22600.
  cis-3-Chloroallyl aldehyde <=> cis-3-Chloro-2-propene-1-ol. cis-3-Chloro-2-propene-1-ol + NAD+ <=> cis-3-Chloroallyl aldehyde + NADH + H+ (R05234, EC 1.1.1.1). Catalysed by acetaldehyde dehydrogenase / alcohol dehydrogenase: adhE; alcohol dehydrogenase, propanol-preferring: adhA.
  Chloroacetic acid <=> Chloroacetaldehyde. Chloroacetaldehyde + NAD+ + H2O <=> Chloroacetic acid + NADH + H+ (R05286, EC 1.2.1.3). Catalysed by aldehyde dehydrogenase (NAD+): SATW20_01780, SATW20_22600.
  4-Chlorocatechol <=> 5-Chloro-2-hydroxymuconic semialdehyde. 4-Chlorocatechol + Oxygen <=> 5-Chloro-2-hydroxymuconic semialdehyde (R05406, EC 1.13.11.2). Catalysed by catechol 2,3-dioxygenase: SATW20_11880, SATW20_26430.
  L-Allothreonine <=> Glycine. L-Allothreonine <=> Glycine + Acetaldehyde (R06171, EC 4.1.2.48). Catalysed by threonine aldolase: SATW20_13180.
  (R)-Lipoate <=> Lipoyl-AMP. ATP + (R)-Lipoate <=> Diphosphate + Lipoyl-AMP (R07770, EC 6.3.1.20). Catalysed by lipoate---protein ligase: SATW20_03950, SATW20_10240.
  (S)-2-Aminobutanoate <=> 2-Oxobutanoate. (S)-2-Aminobutanoate + 2-Oxoglutarate <=> 2-Oxobutanoate + L-Glutamate (R10991, EC 2.6.1.42). Catalysed by branched-chain amino acid aminotransferase: SATW20_06240.
  (R)-Lipoate <=> Enzyme N6-(lipoyl)lysine. ATP + (R)-Lipoate + [Lipoyl-carrier protein]-L-lysine <=> Protein N6-(lipoyl)lysine + AMP + Diphosphate (R11143, EC 6.3.1.20). Catalysed by lipoate---protein ligase: SATW20_03950, SATW20_10240.
  Acyl-[acyl-carrier protein] <=> Acyl phosphate. Acyl-[acyl-carrier protein] + Orthophosphate <=> Acyl phosphate + Acyl-carrier protein (R12240, EC 2.3.1.274). Catalysed by phosphate acyltransferase: SATW20_12230.
  (R)-Lipoate <=> Lipoylprotein. ATP + (R)-Lipoate + Glycine cleavage system H <=> Lipoylprotein + AMP + Diphosphate (R12433, EC 6.3.1.20). Catalysed by lipoate---protein ligase: SATW20_03950, SATW20_10240.
  Dihydrolipoate <=> Dihydrolipoyl-AMP. ATP + Dihydrolipoate <=> Dihydrolipoyl-AMP + Diphosphate (R12434). Catalysed by lipoate---protein ligase: SATW20_03950, SATW20_10240.
  Acyl-[acyl-carrier protein] + Malonyl-[acyl-carrier protein] <=> 3-Oxoacyl-[acyl-carrier protein] + CO2 + Acyl-carrier protein (R02768, EC 2.3.1.179). Catalysed by 3-oxoacyl-[acyl-carrier-protein] synthase II: fabF.

[Other genes on the map]
  atpB (SATW20_22470): ATP synthase subunit a [K02108]
  atpF (SATW20_22450): putative ATP synthase subunit b [K02109]
  atpE (SATW20_22460): ATP synthase subunit c [K02110]
  atpA (SATW20_22430): ATP synthase alpha chain [K02111; EC 7.1.2.2, 7.2.2.1]
  atpD (SATW20_22410): ATP synthase beta chain [K02112; EC 7.1.2.2, 7.2.2.1]
  atpH (SATW20_22440): putative ATP synthase delta chain [K02113]
  atpC (SATW20_22400): ATP synthase epsilon chain [K02114]
  atpG (SATW20_22420): ATP synthase gamma chain [K02115]
  mecA (SATW20_00740): penicillin-binding protein 2 prime [K02545; EC 3.4.16.4]
  SATW20_06390: putative glucosamine-6-phosphate isomerase [K02564; EC 3.5.99.6]
  SATW20_09410: putative pyridine nucleotide-disulphideoxidoreductase [K03885; EC 1.6.5.9]
  SATW20_18680: putative transglycosylase [K04478; EC 2.4.99.28]
  pbp2 (SATW20_14490): penicillin-binding protein 2 [K05366; EC 2.4.99.28, 3.4.16.4]
  pbp4 (SATW20_07170): penicillin-binding protein 4 [K07258; EC 3.4.16.4]
  SATW20_26820: putative aminotransferase [K08969; EC 2.6.1.117]
  SATW20_17200: putative transglycosylase [K12551; EC 2.4.99.28]
  pbpA (SATW20_11750): penicillin-binding protein 1 [K12552; EC 3.4.-.-]
  pbpF (SATW20_15480): penicillin-binding protein PBP2B [K12553; EC 3.4.-.-]
  saeQ (SATW20_07820): thiosulfate dehydrogenase (quinone) large subunit [K16937; EC 1.8.5.2]
  SATW20_09680: fumarylacetoacetate (FAA) hydrolase familyprotein [K29029; EC 5.3.2.2]

Name of this pathway: Metabolic pathways - Staphylococcus aureus subsp. aureus TW20 (MRSA)
KEGG pathway suw01100

[Modules complete in this genome]
  Cysteine biosynthesis, serine => cysteine (M00021)
  Shikimate pathway, phosphoenolpyruvate + erythrose-4P => chorismate (M00022)
  Tryptophan biosynthesis, chorismate => tryptophan (M00023)
  Riboflavin biosynthesis, plants and bacteria, GTP => riboflavin/FMN/FAD (M00125)
  Tetrahydrofolate biosynthesis, GTP => THF (M00126)
  C10-C20 isoprenoid biosynthesis, bacteria (M00364)
  De novo purine biosynthesis, PRPP + glutamine => IMP (M00048)
  Adenine ribonucleotide biosynthesis, IMP => ADP,ATP (M00049)
  Guanine ribonucleotide biosynthesis, IMP => GDP,GTP (M00050)
  Pyrimidine ribonucleotide biosynthesis, UMP => UDP/UTP,CDP/CTP (M00052)
  Deoxyribonucleotide biosynthesis, ADP/GDP/CDP/UDP => dATP/dGTP/dCTP/dUTP (M00053)
  beta-Oxidation, acyl-CoA synthesis (M00086)
  C1-unit interconversion, prokaryotes (M00140)
  Formaldehyde assimilation, ribulose monophosphate pathway (M00345)
  Histidine degradation, histidine => N-formiminoglutamate => glutamate (M00045)
  Citrate cycle, first carbon oxidation, oxaloacetate => 2-oxoglutarate (M00010)
  Citrate cycle, second carbon oxidation, 2-oxoglutarate => oxaloacetate (M00011)
  Glycolysis, core module involving three-carbon compounds (M00002)
  Gluconeogenesis, oxaloacetate => fructose-6P (M00003)
  Pentose phosphate pathway (Pentose phosphate cycle) (M00004)
  PRPP biosynthesis, ribose-5P => PRPP (M00005)
  Pentose phosphate pathway, oxidative phase, glucose-6P => ribulose-5P (M00006)
  Glycolysis (Embden-Meyerhof pathway), glucose => pyruvate (M00001)
  Menaquinone biosynthesis, chorismate (+ polyprenyl-PP) => menaquinol (M00116)
  Pantothenate biosynthesis, valine/L-aspartate => pantothenate (M00119)
  Pentose phosphate pathway, non-oxidative phase, fructose-6P => ribose-5P (M00007)
  Citrate cycle (TCA cycle, Krebs cycle) (M00009)
  Methionine biosynthesis, aspartate => homoserine => methionine (M00017)
  Threonine biosynthesis, aspartate => homoserine => threonine (M00018)
  Coenzyme A biosynthesis, pantothenate => CoA (M00120)
  Biotin biosynthesis, pimeloyl-ACP/CoA => biotin (M00123)
  UDP-Glc biosynthesis, Glc => UDP-Glc (M00549)
  Betaine biosynthesis, choline => betaine (M00555)
  Glycine cleavage system (M00621)
  Cytochrome aa3-600 menaquinol oxidase (M00416)
  F-type ATPase, prokaryotes and chloroplasts (M00157)
  Biotin biosynthesis, BioW pathway, pimelate => pimeloyl-CoA => biotin (M00577)
  Phosphate acetyltransferase-acetate kinase pathway, acetyl-CoA => acetate (M00579)
  Pentose phosphate pathway, archaea, fructose-6P => ribose-5P (M00580)
  Leucine biosynthesis, 2-oxoisovalerate => 2-oxoisocaproate (M00432)
  Fatty acid biosynthesis, initiation (M00082)
  Fatty acid biosynthesis, elongation (M00083)
  Pyruvate oxidation, pyruvate => acetyl-CoA (M00307)
  Arginine biosynthesis, ornithine => arginine (M00844)
  Staphyloferrin B biosynthesis, L-serine => staphyloferrin B (M00875)
  Staphyloferrin A biosynthesis, L-ornithine => staphyloferrin A (M00876)
  Lipoic acid biosynthesis, animals and bacteria, octanoyl-ACP => dihydrolipoyl-H => dihydrolipoyl-E2 (M00883)
  Molybdenum cofactor biosynthesis, GTP => molybdenum cofactor (M00880)
  UDP-L-FucNAc biosynthesis, UDP-GlcNAc => UDP-L-FucNAc (M00923)
  Staphylopine biosynthesis, L-histidine => staphylopine (M00949)
  Proline degradation, proline => glutamate (M00970)
  Proline metabolism (M00972)
  Heme biosynthesis, bacteria, glutamyl-tRNA => coproporphyrin III => heme (M00926)
  UDP-GlcNAc biosynthesis, prokaryotes, Fru-6P => UDP-GlcNAc (M00909)
  Pyridoxal phosphate biosynthesis, R5P + glyceraldehyde-3P + glutamine => pyridoxal-P (M00916)
  Thiamine salvage pathway, HMP/HET => TMP (M00899)
  UDP-MurNAc biosynthesis, Fru-6P => UDP-MurNAc (M00995)
  PreQ1 biosynthesis, GTP => 7-Aminomethyl-7-deazaguanine (M00988)
  UDP-ManNAcA biosynthesis, UDP-GlcNAc => UDP-ManNAcA (M01014)
  Staphyloxanthin biosynthesis, bacteria, farnesyl-PP => staphyloxanthin (M01038)

[Related pathways]
  Glycolysis / Gluconeogenesis; Citrate cycle (TCA cycle); Pentose phosphate pathway; Pentose and glucuronate interconversions; Fructose and mannose metabolism; Galactose metabolism; Ascorbate and aldarate metabolism; Fatty acid biosynthesis; Fatty acid degradation; Ubiquinone and other terpenoid-quinone biosynthesis; Oxidative phosphorylation; Arginine biosynthesis; Purine metabolism; Pyrimidine metabolism; Alanine, aspartate and glutamate metabolism; Glycine, serine and threonine metabolism; Monobactam biosynthesis; Cysteine and methionine metabolism; Valine, leucine and isoleucine degradation; Valine, leucine and isoleucine biosynthesis; Lysine biosynthesis; Lysine degradation; Arginine and proline metabolism; Histidine metabolism; Tyrosine metabolism; Phenylalanine metabolism; Benzoate degradation; Tryptophan metabolism; Phenylalanine, tyrosine and tryptophan biosynthesis; Novobiocin biosynthesis; beta-Alanine metabolism; Taurine and hypotaurine metabolism; Selenocompound metabolism; Cyanoamino acid metabolism; D-Amino acid metabolism; Glutathione metabolism; Starch and sucrose metabolism; Amino sugar and nucleotide sugar metabolism; Streptomycin biosynthesis; O-Antigen nucleotide sugar biosynthesis; O-Antigen repeat unit biosynthesis; Exopolysaccharide biosynthesis; Peptidoglycan biosynthesis; Teichoic acid biosynthesis; Glycerolipid metabolism; Inositol phosphate metabolism; Glycerophospholipid metabolism; alpha-Linolenic acid metabolism; Pyruvate metabolism; Xylene degradation; Chloroalkane and chloroalkene degradation; Naphthalene degradation; Glyoxylate and dicarboxylate metabolism; Propanoate metabolism; Styrene degradation; Butanoate metabolism; C5-Branched dibasic acid metabolism; One carbon pool by folate; Methane metabolism; Carbon fixation by Calvin cycle; Other carbon fixation pathways; Thiamine metabolism; Riboflavin metabolism; Vitamin B6 metabolism; Nicotinate and nicotinamide metabolism; Pantothenate and CoA biosynthesis; Biotin metabolism; Lipoic acid metabolism; Folate biosynthesis; Porphyrin metabolism; Terpenoid backbone biosynthesis; Carotenoid biosynthesis; Pinene, camphor and geraniol degradation; Nitrogen metabolism; Sulfur metabolism; Biosynthesis of various other secondary metabolites; Biosynthesis of various antibiotics; Biosynthesis of various plant secondary metabolites
